Pentose and glucuronate interconversions in Enterococcus sp GMD2E
Subsystem of AGORA2 Enterococcus sp GMD2E, a genome-scale metabolic model of Enterococcus sp GMD2E, version 2.01. It holds 10 reactions and 11 genes.

reaction | equation | compartment | EC | gene rule | PMID
L-arabinitol:NADP oxidoreductase | L-arabinitol + NADP+ <-> L-arabinose + H+ + NADPH | cytosol | 1.1.1.21 | GMD2E_RS16360 | -
L-arabinose isomerase | L-arabinose <-> L-Ribulose | cytosol | 5.3.1.4 | GMD2E_RS15810 | -
glucuronate isomerase (D-glucuronate) | D-glucuronate <-> D-Fructuronate | cytosol | 5.3.1.12 | GMD2E_RS23370 | -
Mannonate oxidoreductase | D-Mannonate + NAD+ <-> D-Fructuronate + H+ + NADH | cytosol | 1.1.1.57 | GMD2E_RS18650 | -
glucuronate isomerase (D-galacturonate) | D-Galacturonate <-> D-Tagaturonate | cytosol | 5.3.1.12 | GMD2E_RS23370 | -
tagaturonate reductase | D-Altronate + NAD+ <-> H+ + NADH + D-Tagaturonate | cytosol | 1.1.1.58 | GMD2E_RS23380 | -
D-mannonate hydrolyase | D-Mannonate -> 2-Dehydro-3-deoxy-D-gluconate + H2O | cytosol | 4.2.1.8 | GMD2E_RS18880 or GMD2E_RS18645 | -
2-dehydro-3-deoxygluconokinase | 2-Dehydro-3-deoxy-D-gluconate + ATP -> 2-Dehydro-3-deoxy-D-gluconate 6-phosphate + ADP + H+ | cytosol | 2.7.1.178, 2.7.1.45 | GMD2E_RS13185 | -
L-ribulose-phosphate 4-epimerase | L-Ribulose 5-phosphate <-> D-xylulose 5-phosphate(2-) | cytosol | 5.1.3.4 | GMD2E_RS15815 or GMD2E_RS21700 | -
Rhamnulokinase | ATP + L-xylulose <-> ADP + H+ + L-Xylulose 1-phosphate | cytosol | 2.7.1.5 | GMD2E_RS13220 | -